A KEGG organism pathway
Organism: Lentibacillus amyloliquefaciens (Prokaryotes > Bacteria > Bacilli > Lentibacillus) (part 6 of 7)
The steps and any description are KEGG's general ones. This genome's genes are matched to them by orthology.

[Further reactions]
  Inosine <=> Hypoxanthine. Inosine + H2O <=> Hypoxanthine + D-Ribose (R01770, EC 3.2.2.1). Catalysed by purine nucleosidase: AOX59_18630.
  Hypoxanthine <=> Adenine. Adenine + H2O <=> Hypoxanthine + Ammonia (R01244, EC 3.5.4.2). Catalysed by adenine deaminase: AOX59_10840.
  Hypoxanthine <=> Deoxyinosine. Deoxyinosine + Orthophosphate <=> Hypoxanthine + 2-Deoxy-D-ribose 1-phosphate (R02748, EC 2.4.2.1). Catalysed by purine-nucleoside phosphorylase: AOX59_04930; purine-nucleoside phosphorylase: AOX59_00565.
  IMP <=> Hypoxanthine. IMP + Diphosphate <=> Hypoxanthine + 5-Phospho-alpha-D-ribose 1-diphosphate (R01132, EC 2.4.2.8). Catalysed by hypoxanthine phosphoribosyltransferase: AOX59_13130.
  IMP <=> GMP. IMP + Ammonia + NADP+ <=> GMP + NADPH + H+ (R01134, EC 1.7.1.7). Catalysed by GMP reductase: AOX59_07450.
  3-Methyl-2-oxobutanoic acid <=> L-Valine. L-Valine + H2O + NAD+ <=> 3-Methyl-2-oxobutanoic acid + Ammonia + NADH + H+ (R01434, EC 1.4.1.9). Catalysed by leucine dehydrogenase: AOX59_05065.
  3-Methyl-2-oxobutanoic acid <=> [Dihydrolipoyllysine-residue (2-methylpropanoyl)transferase] S-(2-methylpropanoyl)dihydrolipoyllysine. 3-Methyl-2-oxobutanoic acid + Enzyme N6-(lipoyl)lysine <=> [Dihydrolipoyllysine-residue (2-methylpropanoyl)transferase] S-(2-methylpropanoyl)dihydrolipoyllysine + CO2 (R01701, EC 1.2.4.4). Catalysed by 2-oxoisovalerate dehydrogenase E1 component subunit alpha: AOX59_05055; 2-oxoisovalerate dehydrogenase E1 component subunit beta: AOX59_05050.
  2-Oxobutanoate <=> 2-(alpha-Hydroxypropyl)thiamine diphosphate. 2-Oxobutanoate + Thiamin diphosphate <=> 2-(alpha-Hydroxypropyl)thiamine diphosphate + CO2 (R10996, EC 1.2.4.4). Catalysed by 2-oxoisovalerate dehydrogenase E1 component subunit alpha: AOX59_05055; 2-oxoisovalerate dehydrogenase E1 component subunit beta: AOX59_05050.
  2-(alpha-Hydroxypropyl)thiamine diphosphate <=> Enzyme N6-(S-propyldihydrolipoyl)lysine. 2-(alpha-Hydroxypropyl)thiamine diphosphate + Enzyme N6-(lipoyl)lysine <=> Enzyme N6-(S-propyldihydrolipoyl)lysine + Thiamin diphosphate (R10997, EC 1.2.4.4). Catalysed by 2-oxoisovalerate dehydrogenase E1 component subunit alpha: AOX59_05055; 2-oxoisovalerate dehydrogenase E1 component subunit beta: AOX59_05050.
  (S)-3-Methyl-2-oxopentanoic acid <=> L-Isoleucine. L-Isoleucine + NAD+ + H2O <=> (S)-3-Methyl-2-oxopentanoic acid + Ammonia + NADH + H+ (R02196, EC 1.4.1.9). Catalysed by leucine dehydrogenase: AOX59_05065.
  (S)-3-Methyl-2-oxopentanoic acid <=> [Dihydrolipoyllysine-residue (2-methylpropanoyl)transferase] S-(2-methylbutanoyl)dihydrolipoyllysine. (S)-3-Methyl-2-oxopentanoic acid + Enzyme N6-(lipoyl)lysine <=> [Dihydrolipoyllysine-residue (2-methylpropanoyl)transferase] S-(2-methylbutanoyl)dihydrolipoyllysine + CO2 (R04225, EC 1.2.4.4). Catalysed by 2-oxoisovalerate dehydrogenase E1 component subunit alpha: AOX59_05055; 2-oxoisovalerate dehydrogenase E1 component subunit beta: AOX59_05050.
  (S)-2-Methylbutanoyl-CoA <=> [Dihydrolipoyllysine-residue (2-methylpropanoyl)transferase] S-(2-methylbutanoyl)dihydrolipoyllysine. (S)-2-Methylbutanoyl-CoA + Enzyme N6-(dihydrolipoyl)lysine <=> CoA + [Dihydrolipoyllysine-residue (2-methylpropanoyl)transferase] S-(2-methylbutanoyl)dihydrolipoyllysine (R03174, EC 2.3.1.168). Catalysed by 2-oxoisovalerate dehydrogenase E2 component (dihydrolipoyl transacylase): AOX59_05045.
  alpha-D-Glucose <=> D-Fructose (R00878, EC 5.3.1.5). Catalysed by xylose isomerase: AOX59_16320.
  D-Fructose <=> D-Fructose 6-phosphate. ATP + D-Fructose <=> ADP + D-Fructose 6-phosphate (R00760, EC 2.7.1.4). Catalysed by fructokinase: AOX59_17010.
  D-Fructose 1-phosphate <=> Glycerone phosphate. D-Fructose 1-phosphate <=> Glycerone phosphate + D-Glyceraldehyde (R02568, EC 4.1.2.13). Catalysed by fructose-bisphosphate aldolase, class I: AOX59_17205.
  D-Fructose 1-phosphate <=> D-Fructose 1,6-bisphosphate. ATP + D-Fructose 1-phosphate <=> ADP + D-Fructose 1,6-bisphosphate (R13203, EC 2.7.1.56). Catalysed by 1-phosphofructokinase: AOX59_17430.
  D-Mannose <=> D-Mannose 6-phosphate. Protein N(pi)-phospho-L-histidine + D-Mannose <=> Protein histidine + D-Mannose 6-phosphate (R02630, EC 2.7.1.191). Catalysed by mannose PTS system EIIBCA component: AOX59_17020.
  D-Fructose <=> D-Fructose 1-phosphate. Protein N(pi)-phospho-L-histidine + D-Fructose <=> Protein histidine + D-Fructose 1-phosphate (R03232, EC 2.7.1.202). Catalysed by fructose PTS system EIIBC or EIIC component: AOX59_17435.
  alpha-D-Glucose <=> beta-D-Glucose (R01602, EC 5.1.3.3). Catalysed by aldose 1-epimerase: AOX59_16355.
  alpha-D-Glucose 6-phosphate <=> alpha-D-Glucose. Protein N(pi)-phospho-L-histidine + D-Glucose <=> Protein histidine + alpha-D-Glucose 6-phosphate (R02738, EC 2.7.1.199). Catalysed by sugar PTS system EIIA component: AOX59_09455.
  CMP <=> Cytidine. CMP + H2O <=> Cytidine + Orthophosphate (R00511, EC 3.1.3.5). Catalysed by 5'-nucleotidase: AOX59_00320.
  Cytidine <=> Uridine. Cytidine + H2O <=> Uridine + Ammonia (R01878, EC 3.5.4.5). Catalysed by cytidine deaminase: AOX59_04495.
  Uracil <=> Pseudouridine 5'-phosphate. Uracil + D-Ribose 5-phosphate <=> Pseudouridine 5'-phosphate + H2O (R01055, EC 4.2.1.70). Catalysed by pseudouridylate synthase: AOX59_14520.
  Cytidine <=> Cytosine. Cytidine + Orthophosphate <=> Cytosine + alpha-D-Ribose 1-phosphate (R02296, EC 2.4.2.2). Catalysed by pyrimidine-nucleoside phosphorylase: deoA.
  CMP <=> Cytidine. ATP + Cytidine <=> ADP + CMP (R00513, EC 2.7.1.48). Catalysed by uridine kinase: AOX59_05800.
  CMP <=> Cytidine. UTP + Cytidine <=> UDP + CMP (R00516). Catalysed by uridine kinase: AOX59_05800.
  CMP <=> Cytidine. GTP + Cytidine <=> GDP + CMP (R00517, EC 2.7.1.48). Catalysed by uridine kinase: AOX59_05800.
  CMP <=> Cytidine. dATP + Cytidine <=> dADP + CMP (R01548). Catalysed by uridine kinase: AOX59_05800.
  CMP <=> Cytidine. dGTP + Cytidine <=> dGDP + CMP (R02091). Catalysed by uridine kinase: AOX59_05800.
  CMP <=> Cytidine. dCTP + Cytidine <=> dCDP + CMP (R02371). Catalysed by uridine kinase: AOX59_05800.
  CMP <=> Cytidine. dUTP + Cytidine <=> dUDP + CMP (R02372). Catalysed by uridine kinase: AOX59_05800.
  CDP <=> CMP. ATP + CMP <=> ADP + CDP (R00512, EC 2.7.4.25). Catalysed by CMP/dCMP kinase: AOX59_04735.
  dUDP <=> dUMP. ATP + dUMP <=> ADP + dUDP (R02098, EC 2.7.4.9). Catalysed by dTMP kinase: AOX59_13325.
  dUMP <=> dCMP. dCMP + H2O <=> dUMP + Ammonia (R01663, EC 3.5.4.12). Catalysed by dCMP deaminase: AOX59_05695.
  Glutaryl-CoA <=> Glutaconyl-1-CoA. Glutaryl-CoA + Acceptor <=> Glutaconyl-1-CoA + Reduced acceptor (R05579, EC 1.3.99.32). Catalysed by glutaryl-CoA dehydrogenase (non-decarboxylating): AOX59_10470.
  D-Lysine <=> 6-Amino-2-oxohexanoate. D-Lysine + 2-Oxo acid <=> 6-Amino-2-oxohexanoate + D-Amino acid (R02851, EC 2.6.1.21). Catalysed by D-alanine transaminase: AOX59_09080, AOX59_17810.
  D-Serine <=> Pyruvate. D-Serine <=> Pyruvate + Ammonia (R00221, EC 4.3.1.18). Catalysed by D-serine dehydratase: AOX59_04320.
  L-Serine <=> Dehydroalanine. L-Serine <=> Dehydroalanine + H2O (R00590, EC 4.3.1.17). Catalysed by L-serine dehydratase: AOX59_01730, AOX59_01735.
  L-Serine <=> 5,10-Methylenetetrahydromethanopterin. L-Serine + 5,6,7,8-Tetrahydromethanopterin <=> 5,10-Methylenetetrahydromethanopterin + Glycine + H2O (R09099, EC 2.1.2.1). Catalysed by glycine hydroxymethyltransferase: AOX59_15670.
  Chitobiose <=> N-Acetyl-D-glucosamine. Chitobiose + H2O <=> 2 N-Acetyl-D-glucosamine (R00022, EC 3.2.1.52). Catalysed by beta-N-acetylhexosaminidase: AOX59_14480, AOX59_14785, AOX59_16120.
  Uroporphyrinogen I <=> Coproporphyrinogen I. Uroporphyrinogen I <=> Coproporphyrinogen I + 4 CO2 (R04972, EC 4.1.1.37). Catalysed by uroporphyrinogen decarboxylase: AOX59_08725.
  Heme <=> Heme O. Heme + H2O + trans,trans-Farnesyl diphosphate <=> Heme O + Diphosphate (R07411, EC 2.5.1.141). Catalysed by heme o synthase: AOX59_01310, AOX59_10705.
  Heme O <=> Heme A. Heme O + H2O + 2 Acceptor <=> Heme A + 2 Reduced acceptor (R07412, EC 1.17.99.9). Catalysed by heme a synthase: AOX59_01305.
  Hydroxyproline <=> L-1-Pyrroline-3-hydroxy-5-carboxylate. Hydroxyproline + NAD+ <=> L-1-Pyrroline-3-hydroxy-5-carboxylate + NADH + H+ (R03291, EC 1.5.1.2). Catalysed by pyrroline-5-carboxylate reductase: AOX59_13635.
  Hydroxyproline <=> L-1-Pyrroline-3-hydroxy-5-carboxylate. Hydroxyproline + NADP+ <=> L-1-Pyrroline-3-hydroxy-5-carboxylate + NADPH + H+ (R03293, EC 1.5.1.2). Catalysed by pyrroline-5-carboxylate reductase: AOX59_13635.
  L-Proline <=> D-Proline (R01255, EC 5.1.1.4). Catalysed by proline racemase: AOX59_16565, AOX59_16570.
  alpha-D-Ribose 1-phosphate <=> D-Ribose 5-phosphate (R01057, EC 5.4.2.2, 5.4.2.7). Catalysed by phosphoglucomutase: AOX59_15400; phosphopentomutase: AOX59_03970, AOX59_04935.
  UMP <=> Uridine. UMP + H2O <=> Uridine + Orthophosphate (R00963, EC 3.1.3.5). Catalysed by 5'-nucleotidase: AOX59_00320.
  UMP <=> Uracil. UMP + Diphosphate <=> Uracil + 5-Phospho-alpha-D-ribose 1-diphosphate (R00966, EC 2.4.2.9). Catalysed by uracil phosphoribosyltransferase: upp (AOX59_15675).
  UMP <=> Uridine. UTP + Uridine <=> UDP + UMP (R00967). Catalysed by uridine kinase: AOX59_05800.
  UMP <=> Uridine. GTP + Uridine <=> GDP + UMP (R00968, EC 2.7.1.48). Catalysed by uridine kinase: AOX59_05800.
  UMP <=> Uridine. ITP + Uridine <=> IDP + UMP (R00970). Catalysed by uridine kinase: AOX59_05800.
  UMP <=> Uridine. dGTP + Uridine <=> dGDP + UMP (R01880). Catalysed by uridine kinase: AOX59_05800.
  UMP <=> Uridine. dTTP + Uridine <=> dTDP + UMP (R02097). Catalysed by uridine kinase: AOX59_05800.
  UMP <=> Uridine. dCTP + Uridine <=> dCDP + UMP (R02327). Catalysed by uridine kinase: AOX59_05800.
  UMP <=> Uridine. dUTP + Uridine <=> dUDP + UMP (R02332). Catalysed by uridine kinase: AOX59_05800.
  Thiamin diphosphate <=> Thiamin monophosphate. Thiamin diphosphate + H2O <=> Thiamin monophosphate + Orthophosphate (R00615, EC 3.6.1.-). Catalysed by ribosome biogenesis GTPase / thiamine phosphate phosphatase: AOX59_01690.
  Thiamin diphosphate <=> Thiamin triphosphate. Thiamin diphosphate + ADP <=> Thiamin triphosphate + AMP (R11319, EC 2.7.4.3). Catalysed by adenylate kinase: AOX59_12745.
  Inositol 1-phosphate <=> myo-Inositol. Inositol 1-phosphate + H2O <=> myo-Inositol + Orthophosphate (R01185, EC 3.1.3.25). Catalysed by myo-inositol-1(or 4)-monophosphatase: AOX59_01265.
  myo-Inositol <=> 2,4,6/3,5-Pentahydroxycyclohexanone. myo-Inositol + NAD+ <=> 2,4,6/3,5-Pentahydroxycyclohexanone + NADH + H+ (R01183, EC 1.1.1.18). Catalysed by myo-inositol 2-dehydrogenase / D-chiro-inositol 1-dehydrogenase: AOX59_17155.
  Links Menaquinol and Menaquinone. 2 Menaquinol + Oxygen + n H+ <=> 2 Menaquinone + 2 H2O + n H+ (R09492, EC 7.1.1.5). Catalysed by cytochrome aa3-600 menaquinol oxidase subunit II: AOX59_09600; cytochrome aa3-600 menaquinol oxidase subunit I: AOX59_09605; cytochrome aa3-600 menaquinol oxidase subunit III: AOX59_09610.
  Menaquinone <=> Menaquinol. Menaquinone + H+ + NADH <=> Menaquinol + NAD+ (R02964, EC 1.6.5.2). Catalysed by NAD(P)H dehydrogenase (quinone): AOX59_14525.
  2-Polyprenyl-6-methoxy-1,4-benzoquinone <=> 2-Polyprenyl-3-methyl-6-methoxy-1,4-benzoquinone. 2-Polyprenyl-6-methoxy-1,4-benzoquinone + S-Adenosyl-L-methionine <=> 2-Polyprenyl-3-methyl-6-methoxy-1,4-benzoquinone + S-Adenosyl-L-homocysteine (R08774). Catalysed by demethylmenaquinone methyltransferase / 2-methoxy-6-polyprenyl-1,4-benzoquinol methylase: AOX59_04670.
  Links Ubiquinol and Ubiquinone. 2 Ubiquinol + Oxygen + 4 H+ <=> 2 Ubiquinone + 2 H2O + 4 H+ (R11325, EC 7.1.1.7). Catalysed by cytochrome bd ubiquinol oxidase subunit I: AOX59_01185; cytochrome bd ubiquinol oxidase subunit II: AOX59_01180.
  meso-2,6-Diaminoheptanedioate <=> UDP-N-acetylmuramoyl-L-alanyl-gamma-D-glutamyl-meso-2,6-diaminopimelate. ATP + UDP-N-acetylmuramoyl-L-alanyl-D-glutamate + meso-2,6-Diaminoheptanedioate <=> ADP + Orthophosphate + UDP-N-acetylmuramoyl-L-alanyl-gamma-D-glutamyl-meso-2,6-diaminopimelate (R02788, EC 6.3.2.13). Catalysed by UDP-N-acetylmuramoyl-L-alanyl-D-glutamate--2,6-diaminopimelate ligase: AOX59_01470.
  UDP-N-acetylmuramoyl-L-alanyl-gamma-D-glutamyl-meso-2,6-diaminopimelate <=> UDP-N-acetylmuramoyl-L-alanyl-D-glutamyl-6-carboxy-L-lysyl-D-alanyl-D-alanine. ATP + UDP-N-acetylmuramoyl-L-alanyl-gamma-D-glutamyl-meso-2,6-diaminopimelate + D-Alanyl-D-alanine <=> ADP + Orthophosphate + UDP-N-acetylmuramoyl-L-alanyl-D-glutamyl-6-carboxy-L-lysyl-D-alanyl-D-alanine (R04617, EC 6.3.2.10). Catalysed by UDP-N-acetylmuramoyl-tripeptide--D-alanyl-D-alanine ligase: AOX59_01475.
  UDP-N-acetylmuramoyl-L-alanyl-D-glutamyl-6-carboxy-L-lysyl-D-alanyl-D-alanine <=> Undecaprenyl-diphospho-N-acetylmuramoyl-L-alanyl-D-glutamyl-meso-2,6-diaminopimeloyl-D-alanyl-D-alanine. UDP-N-acetylmuramoyl-L-alanyl-D-glutamyl-6-carboxy-L-lysyl-D-alanyl-D-alanine + di-trans,poly-cis-Undecaprenyl phosphate <=> UMP + Undecaprenyl-diphospho-N-acetylmuramoyl-L-alanyl-D-glutamyl-meso-2,6-diaminopimeloyl-D-alanyl-D-alanine (R05630, EC 2.7.8.13). Catalysed by phospho-N-acetylmuramoyl-pentapeptide-transferase: AOX59_01480.
  Undecaprenyl-diphospho-N-acetylmuramoyl-L-alanyl-D-glutamyl-meso-2,6-diaminopimeloyl-D-alanyl-D-alanine <=> Undecaprenyl-diphospho-N-acetylmuramoyl-(N-acetylglucosamine)-L-alanyl-D-glutamyl-meso-2,6-diaminopimeloyl-D-alanyl-D-alanine. Undecaprenyl-diphospho-N-acetylmuramoyl-L-alanyl-D-glutamyl-meso-2,6-diaminopimeloyl-D-alanyl-D-alanine + UDP-N-acetyl-alpha-D-glucosamine <=> Undecaprenyl-diphospho-N-acetylmuramoyl-(N-acetylglucosamine)-L-alanyl-D-glutamyl-meso-2,6-diaminopimeloyl-D-alanyl-D-alanine + UDP (R05032, EC 2.4.1.227). Catalysed by UDP-N-acetylglucosamine--N-acetylmuramyl-(pentapeptide) pyrophosphoryl-undecaprenol N-acetylglucosamine transferase: AOX59_09025.
  D-Glucuronolactone <=> D-Glucarate. D-Glucuronolactone + NAD+ + 2 H2O <=> D-Glucarate + NADH + H+ (R02957, EC 1.2.1.3). Catalysed by aldehyde dehydrogenase (NAD+): AOX59_02510, AOX59_02530, AOX59_05005, AOX59_13580, AOX59_17315.
  2,5-Dioxopentanoate <=> 2-Oxoglutarate. 2,5-Dioxopentanoate + NAD+ + H2O <=> 2-Oxoglutarate + NADH + H+ (R11768, EC 1.2.1.-). Catalysed by alpha-ketoglutaric semialdehyde dehydrogenase: AOX59_10490.
  L-Xylulose <=> L-Xylulose 1-phosphate. ATP + L-Xylulose <=> ADP + L-Xylulose 1-phosphate (R01902, EC 2.7.1.5). Catalysed by rhamnulokinase: AOX59_10650.
  O-Succinyl-L-homoserine <=> 2-Oxobutanoate. O-Succinyl-L-homoserine + H2O <=> 2-Oxobutanoate + Succinate + Ammonia (R00999, EC 2.5.1.48). Catalysed by cystathionine gamma-synthase: AOX59_08380, AOX59_17555.
  O-Succinyl-L-homoserine <=> L-Homocysteine. O-Succinyl-L-homoserine + Hydrogen sulfide <=> L-Homocysteine + Succinate (R01288, EC 2.5.1.48). Catalysed by cystathionine gamma-synthase: AOX59_08380, AOX59_17555.
  Indole-3-acetaldehyde <=> Indole-3-acetate. Indole-3-acetaldehyde + NAD+ + H2O <=> Indole-3-acetate + NADH + H+ (R02678, EC 1.2.1.3). Catalysed by aldehyde dehydrogenase (NAD+): AOX59_02510, AOX59_02530, AOX59_05005, AOX59_13580, AOX59_17315.
  (Indol-3-yl)acetamide <=> Indole-3-acetate. (Indol-3-yl)acetamide + H2O <=> Indole-3-acetate + Ammonia (R03096, EC 3.5.1.4). Catalysed by amidase: AOX59_11020.
  L-Formylkynurenine <=> Formylanthranilate. L-Formylkynurenine + H2O <=> Formylanthranilate + L-Alanine (R03936, EC 3.7.1.3). Catalysed by kynureninase: AOX59_10505.
  Formylanthranilate <=> Anthranilate. Formylanthranilate + H2O <=> Formate + Anthranilate (R00988, EC 3.5.1.9). Catalysed by arylformamidase: AOX59_10510.
  Anthranilate <=> L-Kynurenine. L-Kynurenine + H2O <=> Anthranilate + L-Alanine (R00987, EC 3.7.1.3). Catalysed by kynureninase: AOX59_10505.
  3-Hydroxyanthranilate <=> Cinnavalininate. 2 3-Hydroxyanthranilate + 4 Oxygen <=> Cinnavalininate + 2 Superoxide + 2 Hydrogen peroxide + 2 H+ (R02670, EC 1.11.1.6). Catalysed by catalase: katE (AOX59_00760), AOX59_11390, AOX59_12325, AOX59_12575.
  Nicotinate D-ribonucleotide <=> Nicotinate. Nicotinate D-ribonucleotide + Diphosphate + ADP + Orthophosphate <=> Nicotinate + 5-Phospho-alpha-D-ribose 1-diphosphate + ATP + H2O + H+ (R01724, EC 6.3.4.21). Catalysed by nicotinate phosphoribosyltransferase: AOX59_18365.
  Nicotinate D-ribonucleotide <=> Nicotinate D-ribonucleoside. Nicotinate D-ribonucleotide + H2O <=> Nicotinate D-ribonucleoside + Orthophosphate (R03346, EC 3.1.3.5). Catalysed by 5'-nucleotidase: AOX59_00320.
  Nicotinate D-ribonucleoside <=> Nicotinate. Nicotinate D-ribonucleoside + Orthophosphate <=> Nicotinate + alpha-D-Ribose 1-phosphate + H+ (R02295, EC 2.4.2.1). Catalysed by purine-nucleoside phosphorylase: AOX59_04930; purine-nucleoside phosphorylase: AOX59_00565.
  NAD+ <=> NADP+. ATP + NAD+ <=> ADP + NADP+ (R00104, EC 2.7.1.23). Catalysed by NAD+ kinase: ppnK (AOX59_06940), ppnK (AOX59_08400).
  NAD+ <=> Nicotinamide. NAD+ + Histone N6-acetyl-L-lysine + H2O <=> Nicotinamide + Histone-L-lysine + O-Acetyl-ADP-ribose + H+ (R10633, EC 2.3.1.286). Catalysed by NAD-dependent protein deacetylase/lipoamidase: AOX59_09705.
  NAD+ <=> Nicotinamide. NAD+ + Protein N6-acetyl-L-lysine + H2O <=> Nicotinamide + Protein lysine + O-Acetyl-ADP-ribose + H+ (R10634, EC 2.3.1.286). Catalysed by NAD-dependent protein deacetylase/lipoamidase: AOX59_09705.
  dGDP <=> dGTP. dGTP + Pyruvate <=> dGDP + Phosphoenolpyruvate (R01858, EC 2.7.1.40). Catalysed by pyruvate kinase: AOX59_06810.
  dGDP <=> dGMP. ATP + dGMP <=> ADP + dGDP (R02090, EC 2.7.4.8). Catalysed by guanylate kinase: AOX59_01650.
  dCDP <=> dCMP. ATP + dCMP <=> ADP + dCDP (R01665, EC 2.7.4.25). Catalysed by CMP/dCMP kinase: AOX59_04735.
  4-Methyl-2-oxopentanoate <=> L-Leucine. L-Leucine + H2O + NAD+ <=> 4-Methyl-2-oxopentanoate + Ammonia + NADH + H+ (R01088, EC 1.4.1.9). Catalysed by leucine dehydrogenase: AOX59_05065.
  Links Enzyme N6-(lipoyl)lysine + 4-Methyl-2-oxopentanoate and [Dihydrolipoyllysine-residue (2-methylpropanoyl)transferase] S-(3-methylbutanoyl)dihydrolipoyllysine. 4-Methyl-2-oxopentanoate + Enzyme N6-(lipoyl)lysine <=> [Dihydrolipoyllysine-residue (2-methylpropanoyl)transferase] S-(3-methylbutanoyl)dihydrolipoyllysine + CO2 (R01702, EC 1.2.4.4). Catalysed by 2-oxoisovalerate dehydrogenase E1 component subunit alpha: AOX59_05055; 2-oxoisovalerate dehydrogenase E1 component subunit beta: AOX59_05050.
  L-Alanine <=> Pyruvate. L-Alanine + NAD+ + H2O <=> Pyruvate + Ammonia + NADH + H+ (R00396, EC 1.4.1.1). Catalysed by alanine dehydrogenase: AOX59_11845.
  L-Alanine <=> D-Alanine (R00401, EC 5.1.1.1). Catalysed by alanine racemase: AOX59_11450, AOX59_17815.
  2,3-Dihydroxytoluene <=> 2-Hydroxy-6-keto-2,4-heptadienoate. 2,3-Dihydroxytoluene + Oxygen <=> 2-Hydroxy-6-keto-2,4-heptadienoate (R04089, EC 1.13.11.2). Catalysed by catechol 2,3-dioxygenase: AOX59_08265; catechol 2,3-dioxygenase: AOX59_12310.
  Formate <=> CO2. Formate + NAD+ <=> H+ + CO2 + NADH (R00519, EC 1.17.1.9). Catalysed by formate dehydrogenase major subunit: AOX59_00990.
  4-Guanidinobutanamide <=> 4-Guanidinobutanoate. 4-Guanidinobutanamide + H2O <=> 4-Guanidinobutanoate + Ammonia (R03180, EC 3.5.1.4). Catalysed by amidase: AOX59_11020.
  D-Arginine <=> 5-Guanidino-2-oxopentanoate. D-Arginine + 2-Oxo acid <=> 5-Guanidino-2-oxopentanoate + D-Amino acid (R02924, EC 2.6.1.21). Catalysed by D-alanine transaminase: AOX59_09080, AOX59_17810.
  Indole <=> L-Tryptophan. L-Serine + Indole <=> L-Tryptophan + H2O (R00674, EC 4.2.1.20). Catalysed by tryptophan synthase alpha chain: AOX59_11920; tryptophan synthase beta chain: AOX59_11915.
  Pyridoxal phosphate <=> Pyridoxamine phosphate. Pyridoxamine phosphate + H2O + Oxygen <=> Pyridoxal phosphate + Ammonia + Hydrogen peroxide (R00277, EC 1.4.3.5). Catalysed by pyridoxamine 5'-phosphate oxidase: AOX59_06600.
  D-Gluconic acid <=> 6-Phospho-D-gluconate. ATP + D-Gluconic acid <=> ADP + 6-Phospho-D-gluconate (R01737, EC 2.7.1.12). Catalysed by gluconokinase: AOX59_16740.
  O-Phospho-L-serine <=> L-Cysteine. O-Phospho-L-serine + Hydrogen sulfide <=> L-Cysteine + Orthophosphate (R07274, EC 2.5.1.47). Catalysed by cysteine synthase: AOX59_04325, AOX59_13105.
  Thiamine <=> 5-(2-Hydroxyethyl)-4-methylthiazole + 4-Amino-5-hydroxymethyl-2-methylpyrimidine. Thiamine + H2O <=> 4-Amino-5-hydroxymethyl-2-methylpyrimidine + 5-(2-Hydroxyethyl)-4-methylthiazole + H+ (R02133, EC 3.5.99.2). Catalysed by thiaminase (transcriptional activator TenA): AOX59_16905.
  4-Amino-5-aminomethyl-2-methylpyrimidine <=> 4-Amino-5-hydroxymethyl-2-methylpyrimidine. 4-Amino-5-aminomethyl-2-methylpyrimidine + H2O <=> 4-Amino-5-hydroxymethyl-2-methylpyrimidine + Ammonia (R09993, EC 3.5.99.2). Catalysed by thiaminase (transcriptional activator TenA): AOX59_16905.
  Thymine <=> Thymidine. Thymidine + Orthophosphate <=> Thymine + 2-Deoxy-D-ribose 1-phosphate (R01570, EC 2.4.2.2). Catalysed by pyrimidine-nucleoside phosphorylase: deoA.
  Thymidine <=> dTMP. ATP + Thymidine <=> ADP + dTMP (R01567, EC 2.7.1.21). Catalysed by thymidine kinase: AOX59_15620.
  Thymidine <=> dTMP. dTMP + H2O <=> Thymidine + Orthophosphate (R01569, EC 3.1.3.5). Catalysed by 5'-nucleotidase: AOX59_00320.
  Coenzyme F420 <=> Coenzyme F420-3. ATP + Coenzyme F420 + L-Glutamate <=> ADP + Coenzyme F420-3 + Orthophosphate (R09401, EC 6.3.2.32). Catalysed by gamma-F420-2:alpha-L-glutamate ligase: AOX59_06080, AOX59_06085.
  3-Hydroxypimeloyl-CoA <=> 3-Oxopimeloyl-CoA. 3-Hydroxypimeloyl-CoA + NAD+ <=> 3-Oxopimeloyl-CoA + NADH + H+ (R05305, EC 1.1.1.35). Catalysed by 3-hydroxyacyl-CoA dehydrogenase: AOX59_00195.
  3-Oxopimeloyl-CoA <=> Glutaryl-CoA. 3-Oxopimeloyl-CoA + CoA <=> Glutaryl-CoA + Acetyl-CoA (R05586, EC 2.3.1.16). Catalysed by acetyl-CoA acyltransferase: AOX59_00200.
  Biotin <=> Biotinyl-5'-AMP. ATP + Biotin <=> Diphosphate + Biotinyl-5'-AMP (R01074, EC 6.3.4.15). Catalysed by BirA family transcriptional regulator, biotin operon repressor / biotin---[acetyl-CoA-carboxylase] ligase: AOX59_04555.
  Biotinyl-5'-AMP <=> Holo-[carboxylase]. Biotinyl-5'-AMP + Apo-[carboxylase] <=> AMP + Holo-[carboxylase] (R05145, EC 6.3.4.15). Catalysed by BirA family transcriptional regulator, biotin operon repressor / biotin---[acetyl-CoA-carboxylase] ligase: AOX59_04555.
  Allantoate <=> (S)-Ureidoglycine. Allantoate + H2O <=> (S)-Ureidoglycine + Ammonia + CO2 (R02423, EC 3.5.3.9). Catalysed by allantoate deiminase: AOX59_00860, AOX59_03435, AOX59_07680.
  (S)-Ureidoglycine <=> (S)-Ureidoglycolate. (S)-Ureidoglycine + H2O <=> (S)-Ureidoglycolate + Ammonia (R05554, EC 3.5.3.26). Catalysed by (S)-ureidoglycine aminohydrolase: AOX59_07655.
  HCO3- <=> CO2. HCO3- + H+ <=> CO2 + H2O (R10092, EC 4.2.1.1). Catalysed by carbonic anhydrase: AOX59_09005.
  (S)-Ureidoglycolate <=> Oxalureate. (S)-Ureidoglycolate + NAD+ <=> Oxalureate + NADH + H+ (R02935, EC 1.1.1.350). Catalysed by ureidoglycolate dehydrogenase (NAD+): AOX59_07645, AOX59_07650.
  (S)-Ureidoglycolate <=> Oxalureate. (S)-Ureidoglycolate + NADP+ <=> Oxalureate + NADPH + H+ (R02936, EC 1.1.1.154). Catalysed by ureidoglycolate dehydrogenase (NAD+): AOX59_07645, AOX59_07650.
  (S)-Ureidoglycine <=> Glycine. (S)-Ureidoglycine + Glyoxylate <=> Glycine + Oxalureate (R10908, EC 2.6.1.112). Catalysed by (S)-ureidoglycine---glyoxylate transaminase: AOX59_07610.
  Starch <=> Dextrin. Starch <=> Dextrin + Maltose (R02112, EC 3.2.1.133). Catalysed by cyclomaltodextrinase / maltogenic alpha-amylase / neopullulanase: AOX59_08635.
  Cyclomaltodextrin <=> Maltodextrin. Cyclomaltodextrin + H2O <=> Maltodextrin (R03122, EC 3.2.1.54). Catalysed by cyclomaltodextrinase / maltogenic alpha-amylase / neopullulanase: AOX59_08635.
  Maltodextrin <=> Maltose. Maltodextrin + H2O <=> Maltose (R11262, EC 3.2.1.133). Catalysed by cyclomaltodextrinase / maltogenic alpha-amylase / neopullulanase: AOX59_08635.
  4a-Hydroxytetrahydrobiopterin <=> Dihydrobiopterin. 4a-Hydroxytetrahydrobiopterin <=> Dihydrobiopterin + H2O (R04734, EC 4.2.1.96). Catalysed by 4a-hydroxytetrahydrobiopterin dehydratase: AOX59_13925.
  Tetrahydrobiopterin <=> 7,8-Dihydrobiopterin. Tetrahydrobiopterin + NADP+ <=> 7,8-Dihydrobiopterin + NADPH + H+ (R11765, EC 1.5.1.3). Catalysed by dihydrofolate reductase: AOX59_04440.
  N-Acetylneuraminate <=> N-Acetyl-D-mannosamine. N-Acetylneuraminate <=> N-Acetyl-D-mannosamine + Pyruvate (R01811, EC 4.1.3.3). Catalysed by N-acetylneuraminate lyase: AOX59_16140.
  (S)-3-Sulfolactate <=> 3-Sulfopyruvate. (S)-3-Sulfolactate + NAD+ <=> 3-Sulfopyruvate + NADH + H+ (R05693, EC 1.1.1.310). Catalysed by (S)-sulfolactate dehydrogenase: AOX59_17370.
  Ectoine <=> 5-Hydroxyectoine. Ectoine + 2-Oxoglutarate + Oxygen <=> 5-Hydroxyectoine + Succinate + CO2 (R08050, EC 1.14.11.55). Catalysed by ectoine hydroxylase: AOX59_07340.
  Reduced FMN <=> FMN. Reduced FMN + NADP+ <=> FMN + NADPH + H+ (R05706, EC 1.5.1.38). Catalysed by FMN reductase: AOX59_10080, AOX59_12380, AOX59_16365.
  L-Ribulose 5-phosphate <=> L-Ribulose. ATP + L-Ribulose <=> ADP + L-Ribulose 5-phosphate (R02439, EC 2.7.1.16). Catalysed by L-ribulokinase: AOX59_10565.
  Formaldehyde <=> Formate. Formaldehyde + NAD+ + H2O <=> Formate + NADH + H+ (R00604, EC 1.2.1.46). Catalysed by glutathione-independent formaldehyde dehydrogenase: AOX59_18375.
  S-(Hydroxymethyl)glutathione <=> S-Formylglutathione. S-(Hydroxymethyl)glutathione + NAD+ <=> S-Formylglutathione + NADH + H+ (R06983, EC 1.1.1.284). Catalysed by S-(hydroxymethyl)glutathione dehydrogenase / alcohol dehydrogenase: AOX59_09150.
  Molybdoenzyme molybdenum cofactor <=> Guanylyl molybdenum cofactor. Molybdoenzyme molybdenum cofactor + GTP <=> Guanylyl molybdenum cofactor + Diphosphate (R11581, EC 2.7.7.77). Catalysed by molybdenum cofactor guanylyltransferase: AOX59_04435.
  5-Oxoproline <=> L-Glutamate. ATP + 5-Oxoproline + 2 H2O <=> ADP + Orthophosphate + L-Glutamate (R00251, EC 3.5.2.9). Catalysed by 5-oxoprolinase (ATP-hydrolysing) subunit A: AOX59_18125.
  Propanoate <=> Propanoyl-CoA. ATP + Propanoate + CoA <=> AMP + Diphosphate + Propanoyl-CoA (R00925, EC 6.2.1.1). Catalysed by acetyl-CoA synthetase: AOX59_10390, AOX59_13615, AOX59_14300.
  Propanoate <=> Propanoyl-CoA. Acetyl-CoA + Propanoate <=> Acetate + Propanoyl-CoA (R00928, EC 2.8.3.1). Catalysed by propionate CoA-transferase: AOX59_18530.
  Propanoate <=> Propanoyl phosphate. ATP + Propanoate <=> ADP + Propanoyl phosphate (R01353, EC 2.7.2.1). Catalysed by acetate kinase: AOX59_06915.
  D-Tagatose 6-phosphate <=> D-Tagatose 1,6-bisphosphate. D-Tagatose 6-phosphate + ATP <=> D-Tagatose 1,6-bisphosphate + ADP (R03236, EC 2.7.1.11). Catalysed by 6-phosphofructokinase 1: AOX59_06815; ATP-dependent phosphofructokinase / diphosphate-dependent phosphofructokinase: AOX59_17145.
  D-Tagatose 6-phosphate <=> D-Tagatose 1,6-bisphosphate. CTP + D-Tagatose 6-phosphate <=> CDP + D-Tagatose 1,6-bisphosphate (R03237, EC 2.7.1.11). Catalysed by 6-phosphofructokinase 1: AOX59_06815.
  D-Tagatose 6-phosphate <=> D-Tagatose 1,6-bisphosphate. UTP + D-Tagatose 6-phosphate <=> UDP + D-Tagatose 1,6-bisphosphate (R03238, EC 2.7.1.11). Catalysed by 6-phosphofructokinase 1: AOX59_06815.
  D-Tagatose 6-phosphate <=> D-Tagatose 1,6-bisphosphate. ITP + D-Tagatose 6-phosphate <=> IDP + D-Tagatose 1,6-bisphosphate (R03239, EC 2.7.1.11). Catalysed by 6-phosphofructokinase 1: AOX59_06815.
  myo-Inositol 4-phosphate <=> myo-Inositol. myo-Inositol 4-phosphate + H2O <=> myo-Inositol + Orthophosphate (R01186, EC 3.1.3.25). Catalysed by myo-inositol-1(or 4)-monophosphatase: AOX59_01265.
  Glycerone <=> Glycerone phosphate. Phosphoenolpyruvate + Glycerone <=> Pyruvate + Glycerone phosphate (R01012, EC 2.7.1.121). Catalysed by phosphoenolpyruvate---glycerone phosphotransferase subunit DhaK: AOX59_18390; phosphoenolpyruvate---glycerone phosphotransferase subunit DhaL: AOX59_16805, AOX59_18395; phosphoenolpyruvate---glycerone phosphotransferase subunit DhaM: AOX59_18400.
  Glycerone <=> Glycerol. Glycerol + NAD+ <=> Glycerone + NADH + H+ (R01034, EC 1.1.1.6). Catalysed by glycerol dehydrogenase: AOX59_17280.
  4-Aminobutyraldehyde <=> 4-Aminobutanoate. 4-Aminobutyraldehyde + NADP+ + H2O <=> 4-Aminobutanoate + NADPH + H+ (R01986, EC 1.2.1.3). Catalysed by aldehyde dehydrogenase (NAD+): AOX59_02510, AOX59_02530, AOX59_05005, AOX59_13580, AOX59_17315.
  4-Aminobutyraldehyde <=> 4-Aminobutanoate. 4-Aminobutyraldehyde + NAD+ + H2O <=> 4-Aminobutanoate + NADH + H+ (R02549, EC 1.2.1.3). Catalysed by aldehyde dehydrogenase (NAD+): AOX59_02510, AOX59_02530, AOX59_05005, AOX59_13580, AOX59_17315.
  Putrescine <=> N-Acetylputrescine. Acetyl-CoA + Putrescine <=> CoA + N-Acetylputrescine (R01154, EC 2.3.1.57). Catalysed by diamine N-acetyltransferase: AOX59_17545.
  Putrescine <=> 4-Aminobutyraldehyde. Putrescine + Pyruvate <=> 4-Aminobutyraldehyde + L-Alanine (R08714, EC 2.6.1.113). Catalysed by putrescine---pyruvate transaminase: AOX59_16655.
  5-Hydroxy-N-formylkynurenine <=> 5-Hydroxykynurenine. 5-Hydroxy-N-formylkynurenine + H2O <=> 5-Hydroxykynurenine + Formate (R04911, EC 3.5.1.9). Catalysed by arylformamidase: AOX59_10510.
  3,4-Dihydroxymandelaldehyde <=> 3,4-Dihydroxyphenylethyleneglycol. 3,4-Dihydroxyphenylethyleneglycol + NAD+ <=> 3,4-Dihydroxymandelaldehyde + NADH + H+ (R04880, EC 1.1.1.1). Catalysed by S-(hydroxymethyl)glutathione dehydrogenase / alcohol dehydrogenase: AOX59_09150.
  Creatinine <=> Creatine. Creatinine + H2O <=> Creatine (R01884, EC 3.5.2.10). Catalysed by creatinine amidohydrolase: AOX59_03775.
  N-Methylhydantoin <=> N-Carbamoylsarcosine. ATP + N-Methylhydantoin + 2 H2O <=> ADP + Orthophosphate + N-Carbamoylsarcosine (R03187, EC 3.5.2.14). Catalysed by N-methylhydantoinase B: AOX59_16880.
  L-Glutamate 5-semialdehyde <=> L-Glutamate. L-Glutamate 5-semialdehyde + NAD+ + H2O <=> L-Glutamate + NADH + H+ (R00245, EC 1.2.1.88). Catalysed by 1-pyrroline-5-carboxylate dehydrogenase: AOX59_17730.
  3'-Phosphoadenylyl sulfate <=> Adenylyl sulfate. 3'-Phosphoadenylyl sulfate + H2O <=> Adenylyl sulfate + Orthophosphate (R00508, EC 3.1.3.7). Catalysed by 3'(2'), 5'-bisphosphate nucleotidase: AOX59_16935; bifunctional oligoribonuclease and PAP phosphatase NrnA: AOX59_06860.

The pathway described above: Metabolic pathways - Lentibacillus amyloliquefaciens
KEGG pathway lao01100
